Cardiolipin Biosynthesis CL(i-13:0/i-15:0/i-15:0/20:0) (SMP0511033)

Organism: Mus musculus
Category: Metabolite Pathway / Metabolic

Summary:
Cardiolipin (CL) is an important component of the inner mitochondrial membrane where it constitutes about 20% of the total lipid composition. It is essential for the optimal function of numerous enzymes that are involved in mitochondrial energy metabolism (Wikipedia). Cardiolipin biosynthesis occurs mainly in the mitochondria, but there also exists an alternative synthesis route for CDP-diacylglycerol that takes place in the endoplasmic reticulum. This second route may supplement this pathway. All membrane-localized enzymes are coloured dark green in the image. First, dihydroxyacetone phosphate (or glycerone phosphate) from glycolysis is used by the cytosolic enzyme glycerol-3-phosphate dehydrogenase [NAD(+)] to synthesize sn-glycerol 3-phosphate. Second, the mitochondrial outer membrane enzyme glycerol-3-phosphate acyltransferase esterifies an acyl-group to the sn-1 position of sn-glycerol 3-phosphate to form 1-acyl-sn-glycerol 3-phosphate (lysophosphatidic acid or LPA). Third, the enzyme 1-acyl-sn-glycerol-3-phosphate acyltransferase converts LPA into phosphatidic acid (PA or 1,2-diacyl-sn-glycerol 3-phosphate) by esterifying an acyl-group to the sn-2 position of the glycerol backbone. PA is then transferred to the inner mitochondrial membrane to continue cardiolipin synthesis. Fourth, magnesium-dependent phosphatidate cytidylyltransferase catalyzes the conversion of PA into CDP-diacylglycerol. Fifth, CDP-diacylglycerol--glycerol-3-phosphate 3-phosphatidyltransferase synthesizes phosphatidylglycerophosphate (PGP). Sixth, phosphatidylglycerophosphatase and protein-tyrosine phosphatase dephosphorylates PGP to form phosphatidylglycerol (PG). Last, cardiolipin synthase catalyzes the synthesis of cardiolipin by transferring a phosphatidyl group from a second CDP-diacylglycerol to PG. It requires a divalent metal cation cofactor.

Proteins:
Glycerol-3-phosphate dehydrogenase [NAD(+)], cytoplasmic (Gpd1, P13707); Glycerol-3-phosphate dehydrogenase [NAD(+)], cytoplasmic (Gpd1, Q5DTS5); 1-Acyl-sn-glycerol-3-phosphate acyltransferase epsilon (Agpat5, Q9D1E8); 1-acyl-sn-glycerol-3-phosphate acyltransferase epsilon (Agpat5, Q8CGN6); Phosphatidate cytidylyltransferase 2 (Cds2, Q99L43); Phosphatidate cytidylyltransferase 2 (Cds2, Q6NSU1); CDP-diacylglycerol--glycerol-3-phosphate 3-phosphatidyltransferase, mitochondrial (Pgs1, Q8BHF7); CDP-diacylglycerol--glycerol-3-phosphate 3-phosphatidyltransferase, mitochondrial (Pgs1, Q8R4R7); Phosphatidylglycerophosphatase and protein-tyrosine phosphatase 1 (Ptpmt1, Q66GT5); Phosphatidylglycerophosphatase and protein-tyrosine phosphatase 1 (Ptpmt1, Q9D622); Glycerol-3-phosphate acyltransferase; Cardiolipin synthase

Genes in the diagram:
Gpam, Crls1

Metabolites:
CDP-DG(i-13:0/i-15:0); Coenzyme A; Cytidine monophosphate; Cytidine triphosphate; Dihydroxyacetone phosphate; Glycerol 3-phosphate; Hydrogen Ion; Isopentadecanoyl-CoA; Isotridecanoyl-CoA; LysoPA(i-13:0/0:0); NAD; NADH; PA(i-13:0/i-15:0); PG(16:0/16:0); PGP(i-13:0/i-15:0); Phosphate; Pyrophosphate; Water

Reactions among these elements:
1. Dihydroxyacetone phosphate + NADH => Glycerol 3-phosphate + NAD; enzyme: Glycerol-3-phosphate dehydrogenase [NAD(+)], cytoplasmic (Gpd1)
2. Isotridecanoyl-CoA + Glycerol 3-phosphate => Coenzyme A + LysoPA(i-13:0/0:0); enzyme: Glycerol-3-phosphate acyltransferase
3. LysoPA(i-13:0/0:0) + Isopentadecanoyl-CoA => PA(i-13:0/i-15:0) + Coenzyme A; enzyme: 1-Acyl-sn-glycerol-3-phosphate acyltransferase epsilon
4. Cytidine triphosphate + PA(i-13:0/i-15:0) => Pyrophosphate + CDP-DG(i-13:0/i-15:0); enzyme: Phosphatidate cytidylyltransferase 2
5. CDP-DG(i-13:0/i-15:0) + Glycerol 3-phosphate => PGP(i-13:0/i-15:0) + Cytidine monophosphate; enzyme: CDP-diacylglycerol--glycerol-3-phosphate 3-phosphatidyltransferase, mitochondrial

References:
PMID 3027100, PMID 3755721, PMID 3015943, PMID 1721057, PMID 16682971, PMID 16141072